Alanine, aspartate and glutamate metabolism in Saccharomyces cerevisiae S288C
Subsystem of Model Exported from COBRA Toolbox (hongzhonglu/yeast_GEM_multi_omics_analysis), a genome-scale metabolic model of Saccharomyces cerevisiae S288C. It holds 15 reactions and 17 genes.

- 1-pyrroline-5-carboxylate + 2 H2O + NAD → H+ + L-glutamate + NADH in the cytoplasm. 1-pyrroline-5-carboxylate dehydrogenase, encoded by PUT2 [YHR037W]. rxnDirection curated (PR #227)
- 2-oxoglutarate + L-alanine ⇌ L-glutamate + pyruvate in the cytoplasm. L-alanine transaminase, encoded by ALT1 [YLR089C].
- glyoxylate + L-alanine → L-glycine + pyruvate in the cytoplasm. alanine glyoxylate aminotransferase, encoded by AGX1 [YFL030W].
- 2-oxoglutarate + L-alanine ⇌ L-glutamate + pyruvate in the cytoplasm. L-Alanine:2-oxoglutarate aminotransferase, encoded by ALT2 [YDR111C]. added after new annotation (PR #142)
- 2-oxoglutarate + L-aspartate ⇌ L-glutamate + oxaloacetate in the cytoplasm. aspartate transaminase, encoded by AAT2 [YLR027C].
- H2O + L-glutamate + NAD → 2-oxoglutarate + ammonium + H+ + NADH in the cytoplasm. glutamate dehydrogenase (NAD), encoded by GDH2 [YDL215C].
- 2-oxoglutarate + gamma-aminobutyrate → L-glutamate + succinic semialdehyde in the cytoplasm. 4-aminobutyrate transaminase, encoded by UGA1 [YGR019W].
- ammonium + ATP + L-glutamate → ADP + H+ + L-glutamine + phosphate in the cytoplasm. glutamine synthetase, encoded by GLN1 [YPR035W].
- ATP + H2O + L-aspartate + L-glutamine → AMP + diphosphate + H+ + L-asparagine + L-glutamate in the cytoplasm. asparagine synthase (glutamine-hydrolysing), encoded by ASN2 [YGR124W] or ASN1 [YPR145W].
- 2-oxoglutarate + H+ + L-glutamine + NADH → 2 L-glutamate + NAD in the cytoplasm. glutamate synthase (NADH2), encoded by GLT1 [YDL171C].
- D-fructose 6-phosphate + L-glutamine → alpha-D-glucosamine 6-phosphate + L-glutamate in the cytoplasm. glutamine-fructose-6-phosphate transaminase, encoded by YMR084W or GFA1 [YKL104C]. alternative MetaNetX ID MNXR124393 (PR #220)
- H2O + NADP(+) + succinic semialdehyde → 2 H+ + NADPH + succinate in the cytoplasm. succinate-semialdehyde dehydrogenase (NADP), encoded by UGA2 [YBR006W].
- 2-oxoglutarate + ammonium + H+ + NADPH → H2O + L-glutamate + NADP(+) in the cytoplasm. glutamate dehydrogenase (NADP), encoded by GDH3 [YAL062W] or GDH1 [YOR375C].
- H2O + 2-Oxoglutaramate ⇌ 2-oxoglutarate + ammonium in the cytoplasm. Monoamide of a dicarboxylic acid amidohydrolase, encoded by NIT3 [YLR351C]. added after new annotation (PR #142)
- 2-oxoglutarate + L-aspartate ⇌ L-glutamate + oxaloacetate in the cytoplasm. aspartate transaminase, encoded by AAT2 [YLR027C].

Genes: PUT2, UGA1, AGX1, ASN2, ASN1, AAT2, GDH2, GDH3, GDH1, GLT1, GLN1, YMR084W, GFA1, ALT1, UGA2, ALT2, NIT3